Peptide metabolism in Escherichia coli P0304777 8
Subsystem of AGORA2 Escherichia coli P0304777 8, a genome-scale metabolic model of Escherichia coli P0304777 8, version 2.01. It holds 18 reactions and 8 genes.

reaction | equation | compartment | EC | gene rule | PMID
Hydrolysis of L-alanyl-L-aspartate | L-alanyl-L-aspartate + H2O <-> L-alanine + L-aspartate | cytosol | 3.4.11.23 | ECP03047778_RS00830 or ECP03047778_RS22525 or ECP03047778_RS12365 or ECP03047778_RS04820 or ECP03047778_RS01220 or ECP03047778_RS04250 or ECP03047778_RS13050 or (ECP03047778_RS04250 or ECP03047778_RS22975) | -
Hydrolysis of L-alanyl-L-glutamine | L-alanyl-L-glutamine + H2O <-> L-alanine + L-glutamine | cytosol | 3.4.11.23 | ECP03047778_RS00830 or ECP03047778_RS22525 or ECP03047778_RS12365 or ECP03047778_RS04820 or ECP03047778_RS01220 or ECP03047778_RS04250 or ECP03047778_RS13050 or (ECP03047778_RS04250 or ECP03047778_RS22975) | -
Hydrolysis of L-alanyl-L-glutamate | L-alanyl-L-glutamate + H2O <-> L-alanine + L-glutamate | cytosol | 3.4.11.23 | ECP03047778_RS00830 or ECP03047778_RS22525 or ECP03047778_RS12365 or ECP03047778_RS04820 or ECP03047778_RS01220 or ECP03047778_RS04250 or ECP03047778_RS13050 or (ECP03047778_RS22975 or ECP03047778_RS04250) | -
Hydrolysis of L-alanylglycine | L-alanylglycine + H2O <-> L-alanine + Glycine | cytosol | 3.4.11.23 | ECP03047778_RS00830 or ECP03047778_RS22525 or ECP03047778_RS12365 or ECP03047778_RS04820 or ECP03047778_RS01220 or ECP03047778_RS04250 or ECP03047778_RS13050 or (ECP03047778_RS04250 or ECP03047778_RS22975) | -
Hydrolysis of L-alanyl-L-histidine | L-alanyl-L-histidine + H2O <-> L-alanine + L-histidine | cytosol | 3.4.11.23 | ECP03047778_RS00830 or ECP03047778_RS22525 or ECP03047778_RS12365 or ECP03047778_RS04820 or ECP03047778_RS01220 or ECP03047778_RS04250 or ECP03047778_RS13050 or (ECP03047778_RS04250 or ECP03047778_RS22975) | -
Hydrolysis of L-alanyl-L-leucine | L-alanyl-L-leucine + H2O <-> L-alanine + L-leucine | cytosol | 3.4.11.23 | ECP03047778_RS00830 or ECP03047778_RS22525 or ECP03047778_RS12365 or ECP03047778_RS04820 or ECP03047778_RS01220 or ECP03047778_RS04250 or ECP03047778_RS13050 or (ECP03047778_RS04250 or ECP03047778_RS22975) | -
Hydrolysis of L-alanyl-L-threonine | L-alanyl-L-threonine + H2O <-> L-alanine + L-threonine | cytosol | 3.4.11.23 | ECP03047778_RS00830 or ECP03047778_RS22525 or ECP03047778_RS12365 or ECP03047778_RS04820 or ECP03047778_RS01220 or ECP03047778_RS04250 or ECP03047778_RS13050 or (ECP03047778_RS22975 or ECP03047778_RS04250) | -
Hydrolysis of L-methionyl-L-alanine | H2O + L-methionyl-L-alanine <-> L-alanine + L-methionine | cytosol | 3.4.11.23 | ECP03047778_RS00830 or ECP03047778_RS22525 or ECP03047778_RS12365 or ECP03047778_RS04820 or ECP03047778_RS01220 or ECP03047778_RS04250 or ECP03047778_RS13050 or (ECP03047778_RS22975 or ECP03047778_RS04250) | -
Hydrolysis of Glycyl-L-methionine | Glycyl-L-methionine + H2O <-> Glycine + L-methionine | cytosol | 3.4.11.23 | ECP03047778_RS00830 or ECP03047778_RS22525 or ECP03047778_RS12365 or ECP03047778_RS04820 or ECP03047778_RS01220 or ECP03047778_RS04250 or ECP03047778_RS13050 or (ECP03047778_RS04250 or ECP03047778_RS22975) | -
Hydrolysis of Glycyl-L-asparagine | Glycyl-L-asparagine + H2O <-> L-asparagine + Glycine | cytosol | 3.4.11.23 | ECP03047778_RS00830 or ECP03047778_RS22525 or ECP03047778_RS12365 or ECP03047778_RS04820 or ECP03047778_RS01220 or ECP03047778_RS04250 or ECP03047778_RS13050 or (ECP03047778_RS22975 or ECP03047778_RS04250) | -
Hydrolysis of Glycyl-L-aspartate | Glycyl-L-aspartate + H2O <-> L-aspartate + Glycine | cytosol | 3.4.11.23 | ECP03047778_RS00830 or ECP03047778_RS22525 or ECP03047778_RS12365 or ECP03047778_RS04820 or ECP03047778_RS01220 or ECP03047778_RS04250 or ECP03047778_RS13050 or (ECP03047778_RS22975 or ECP03047778_RS04250) | -
Hydrolysis of Glycyl-L-glutamine | Glycyl-L-glutamine + H2O <-> L-glutamine + Glycine | cytosol | 3.4.11.23 | ECP03047778_RS00830 or ECP03047778_RS22525 or ECP03047778_RS12365 or ECP03047778_RS04820 or ECP03047778_RS01220 or ECP03047778_RS04250 or ECP03047778_RS13050 or (ECP03047778_RS04250 or ECP03047778_RS22975) | -
Hydrolysis of Glycyl-L-glutamate | Glycyl-L-glutamate + H2O <-> L-glutamate + Glycine | cytosol | 3.4.11.23 | ECP03047778_RS00830 or ECP03047778_RS22525 or ECP03047778_RS12365 or ECP03047778_RS04820 or ECP03047778_RS01220 or ECP03047778_RS04250 or ECP03047778_RS13050 or (ECP03047778_RS22975 or ECP03047778_RS04250) | -
Hydrolysis of Glycylleucine | Glycylleucine + H2O <-> Glycine + L-leucine | cytosol | 3.4.11.2 | ECP03047778_RS00830 or ECP03047778_RS22525 or ECP03047778_RS12365 or ECP03047778_RS04820 or ECP03047778_RS01220 or ECP03047778_RS04250 or ECP03047778_RS13050 or (ECP03047778_RS04250 or ECP03047778_RS22975) | -
Hydrolysis of Glycylphenylalanine | Glycylphenylalanine + H2O <-> Glycine + L-phenylalanine | cytosol | 3.4.11.2 | ECP03047778_RS00830 or ECP03047778_RS22525 or ECP03047778_RS12365 or ECP03047778_RS04820 or ECP03047778_RS01220 or ECP03047778_RS04250 or ECP03047778_RS13050 or (ECP03047778_RS22975 or ECP03047778_RS04250) | -
Hydrolysis of Prolylglycine | Glycylproline + H2O <-> Glycine + L-proline | cytosol | 3.4.13.18 | ECP03047778_RS00830 or ECP03047778_RS22525 or ECP03047778_RS12365 or ECP03047778_RS04820 or ECP03047778_RS01220 or ECP03047778_RS04250 or ECP03047778_RS13050 or (ECP03047778_RS04250 or ECP03047778_RS22975) | -
Hydrolysis of Glycyl-L-tyrosine | Glycyl-L-tyrosine + H2O <-> Glycine + L-tyrosine | cytosol | 3.4.11.23 | ECP03047778_RS00830 or ECP03047778_RS22525 or ECP03047778_RS12365 or ECP03047778_RS04820 or ECP03047778_RS01220 or ECP03047778_RS04250 or ECP03047778_RS13050 or (ECP03047778_RS22975 or ECP03047778_RS04250) | -
Gly-Cys aminopeptidase | Gly-Cys + H2O -> L-cysteine + Glycine | cytosol | - | ECP03047778_RS00830 or ECP03047778_RS22525 or ECP03047778_RS12365 or ECP03047778_RS04820 or ECP03047778_RS01220 or ECP03047778_RS04250 or ECP03047778_RS13050 or (ECP03047778_RS04250 or ECP03047778_RS22975) | -

Genes: ECP03047778_RS00830, ECP03047778_RS22525, ECP03047778_RS12365, ECP03047778_RS04820, ECP03047778_RS01220, ECP03047778_RS04250, ECP03047778_RS13050, ECP03047778_RS22975